Fatty acid elongation (even-chain) in Homo sapiens
Subsystem of model_modified (SysBioChalmers/EnzymeConstrained_humanModels), a genome-scale metabolic model of Homo sapiens. It holds 20 reactions and 11 genes.

reaction | equation | compartment | EC | gene rule | PMID
HMR_2190: Very-Long-Chain 3-Oxoacyl Coenzyme A Synthase | H+ + malonyl-CoA + palmitoyl-CoA -> 3-oxooctadecanoyl-CoA + CO2 + CoA | cytosol | 2.3.1.199 | ELOVL5 or ELOVL1 or ELOVL4 or ELOVL6 or ELOVL2 | 16564093, 19505953, 17583696, 12032166, 11567032
HMR_2191 | 3-oxooctadecanoyl-CoA + H+ + NADPH -> 3-hydroxyoctadecanoyl-CoA + NADP+ | cytosol | 1.1.1.330 | HSD17B12 | 10479480, 12482854
HMR_2193: Very-Long-Chain (3R)-3-Hydroxyacyl Coenzyme A Dehydratase | 3-hydroxyoctadecanoyl-CoA -> (2E)-octadecenoyl-CoA + H2O | cytosol | 4.2.1.134 | HACD3 or HIGD2A or HACD1 or HACD2 | 16564093, 4379659
HMR_2194 | (2E)-octadecenoyl-CoA + H+ + NADPH -> NADP+ + stearoyl-CoA | cytosol | 1.3.1.93 | TECR | 12482854, 10479480
HMR_2201 | H+ + malonyl-CoA + stearoyl-CoA -> 3-oxoeicosanoyl-CoA + CO2 + CoA | cytosol | 2.3.1.199 | ELOVL5 or ELOVL1 or ELOVL4 or ELOVL6 or ELOVL2 | 10479480
HMR_2202 | 3-oxoeicosanoyl-CoA + H+ + NADPH -> 3-hydroxyeicosanoyl-CoA + NADP+ | cytosol | 1.1.1.330 | HSD17B12 | 10479480
HMR_2203 | 3-hydroxyeicosanoyl-CoA -> (2E)-eicosenoyl-CoA + H2O | cytosol | 4.2.1.134 | HACD3 or HIGD2A or HACD1 or HACD2 | 10479480
HMR_2204 | (2E)-eicosenoyl-CoA + H+ + NADPH -> eicosanoyl-CoA + NADP+ | cytosol | 1.3.1.93 | TECR | 10479480
HMR_2205 | eicosanoyl-CoA + H+ + malonyl-CoA -> 3-oxodocosanoyl-CoA + CO2 + CoA | cytosol | 2.3.1.199 | ELOVL5 or ELOVL1 or ELOVL4 or ELOVL6 or ELOVL2 | 10479480, 19826053
HMR_2208 | 3-oxodocosanoyl-CoA + H+ + NADPH -> 3-hydroxydocosanoyl-CoA + NADP+ | cytosol | 1.1.1.330 | HSD17B12 | 10479480
HMR_2209 | 3-hydroxydocosanoyl-CoA -> (2E)-docosenoyl-CoA + H2O | cytosol | 4.2.1.134 | HACD3 or HIGD2A or HACD1 or HACD2 | 10479480
HMR_2210: Very-Long-Chain Enoyl Coenzyme A Reductase | (2E)-docosenoyl-CoA + H+ + NADPH -> docosanoyl-CoA + NADP+ | cytosol | 1.3.1.93 | TECR | 10479480
HMR_2211: Very-Long-Chain 3-Oxoacyl Coenzyme A Synthase | docosanoyl-CoA + H+ + malonyl-CoA -> 3-oxotetracosanoyl-CoA + CO2 + CoA | cytosol | 2.3.1.199 | ELOVL5 or ELOVL1 or ELOVL4 or ELOVL6 or ELOVL2 | 10479480
HMR_2212 | 3-oxotetracosanoyl-CoA + H+ + NADPH -> 3-hydroxytetracosanoyl-CoA + NADP+ | cytosol | 1.1.1.330 | HSD17B12 | 10479480
HMR_2213 | 3-hydroxytetracosanoyl-CoA -> (2E)-tetracosenoyl-CoA + H2O | cytosol | 4.2.1.134 | HACD3 or HIGD2A or HACD1 or HACD2 | 10479480
HMR_2214 | (2E)-tetracosenoyl-CoA + H+ + NADPH -> NADP+ + tetracosanoyl-CoA | cytosol | 1.3.1.93 | TECR | 10479480
HMR_2215: Very-Long-Chain 3-Oxoacyl Coenzyme A Synthase | H+ + malonyl-CoA + tetracosanoyl-CoA -> 3-oxohexacosanoyl-CoA + CO2 + CoA | cytosol | 2.3.1.199 | ELOVL5 or ELOVL1 or ELOVL4 or ELOVL6 or ELOVL2 | 18728184, 16036915
HMR_2217: Very-Long-Chain 3-Oxoacyl Coenzyme A Reductase | 3-oxohexacosanoyl-CoA + H+ + NADPH -> 3-hydroxyhexacosanoyl-CoA + NADP+ | cytosol | 1.1.1.330 | HSD17B12 | -
HMR_2218: Very-Long-Chain (3R)-3-Hydroxyacyl Coenzyme A Dehydratase | 3-hydroxyhexacosanoyl-CoA -> (2E)-hexacosenoyl-CoA + H2O | cytosol | 4.2.1.134 | HACD3 or HIGD2A or HACD1 or HACD2 | -
HMR_2219: Very-Long-Chain Enoyl Coenzyme A Reductase | (2E)-hexacosenoyl-CoA + H+ + NADPH -> hexacosanoyl-CoA + NADP+ | cytosol | 1.3.1.93 | TECR | -